2702.493 (emmamglass/bacterialvaginosis_interactions): Sphingolipid metabolism
Organism: Gardnerella vaginalis
3 reactions and 3 genes.
The model file names no subsystems; reactions are grouped by the subsystem or pathway that their identifiers have in BiGG, VMH, KEGG or MetaCyc, so a group may be only a fragment of its pathway.
Identifiers like bbp:BBPR_0482 are KEGG genes, often of other species, which seem to stand in for this genome's matching genes.

- LacCer + H2O <=> alpha-D-Galactose + Glucocerebroside in the cytosol. R06099 (EC 3.2.1.23), encoded by bbp:BBPR_0482 or nao:Y958_30200.
- Cerebroside + 5-acetamido-3,5-dideoxy-D-glycero-beta-D-galacto-non-2-ulopyranosonate <=> GM4 + H2O in the cytosol. Acylneuraminyl hydrolase (EC 3.2.1.18), encoded by bbi:BBIF_1734.
- L-Serine + H+ + Palmitoyl-CoA <=> 3-Dehydrosphinganine + CoA + CO2 in the cytosol. Palmitoyl-CoA:L-serine C-palmitoyltransferase (decarboxylating) (EC 2.3.1.50), no gene assigned.

Genes: bbp:BBPR_0482, nao:Y958_30200, bbi:BBIF_1734